One subsystem of AGORA2 Salmonella enterica subsp enterica serovar Dublin str HWS51, a genome-scale metabolic model of Salmonella enterica subsp enterica serovar Dublin str HWS51, version 2.01: 31 reactions and 34 genes.

reaction | equation | compartment | EC | gene rule | PMID
acyl-CoA dehydrogenase (Isobutiryl-CoA) | 2 isobutyryl-CoA(4-) + O2 → 2 2-Methylprop-2-enoyl-CoA + 2 Water | cytosol | 1.3.8.1 | BWD35_RS19220 | -
2-Methylpropanoyl-coa[c]:(acceptor) 2,3-oxidoreductase | Flavin adenine dinucleotide oxidized + isobutyryl-CoA(4-) ⇌ 2-Methylprop-2-enoyl-CoA + Flavin adenine dinucleotide reduced | cytosol | 1.3.8.1, 1.3.8.7, 1.3.99.12 | BWD35_RS16150 | -
dihydroxy-acid dehydratase (2,3-dihydroxy-3-methylbutanoate) | (R)-2,3-Dihydroxy-3-methylbutanoate → 3-methyl-2-oxobutanoate + Water | cytosol | 4.2.1.9 | 687860.3.1131.peg or 687860.3.90.peg | -
3-methyl-2-oxobutanoate synthase | 3-Carboxy-3-hydroxy-4-methylpentanoate + Coenzyme A + proton ⇌ 3-methyl-2-oxobutanoate + Acetyl-CoA + Water | cytosol | 2.3.3.13, 4.1.3.12 | 687860.3.4043.peg | -
Valine Transaminase | 2-Oxoglutarate + L-valine ⇌ 3-methyl-2-oxobutanoate + L-glutamate | cytosol | 2.6.1.42, 2.6.1.6 | 687860.3.1132_18.peg | -
Valine-pyruvate aminotransferase, reversible | Pyruvate + L-valine ⇌ 3-methyl-2-oxobutanoate + L-alanine | cytosol | 2.6.1.66 | 687860.3.239.peg | -
Isoleucine Transaminase | 2-Oxoglutarate + L-isoleucine ⇌ 3-methyl-2-oxopentanoate + L-glutamate | cytosol | 2.6.1.42 | 687860.3.1132_18.peg | -
2-oxoisovalerate dehydrogenase (acylating; 3-methyl-2-oxopentanoate) | 3-methyl-2-oxopentanoate + Coenzyme A + Nicotinamide adenine dinucleotide → 2-methylbutanoyl-CoA(4-) + Carbon dioxide + Nicotinamide adenine dinucleotide - reduced | cytosol | 1.2.1.25 | - | -
(S)-2-methylbutanoyl-coa[c]:acceptor 2,3-oxidoreductase | 2-methylbutanoyl-CoA(4-) + Flavin adenine dinucleotide oxidized ⇌ 2-methylcrotonoyl-CoA(4-) + Flavin adenine dinucleotide reduced | cytosol | 1.3.8.1, 1.3.8.7, 1.3.99.12 | BWD35_RS16150 | -
(S)-2-methylbutanoyl-CoA:oxygen 2,3-oxidoreductase | 2 2-methylbutanoyl-CoA(4-) + O2 → 2 2-methylcrotonoyl-CoA(4-) + 2 Water | cytosol | 1.3.8.1 | BWD35_RS19220 | -
Leucine Transaminase | 2-Oxoglutarate + L-leucine ⇌ 4-methyl-2-oxopentanoate + L-glutamate | cytosol | 2.6.1.42, 2.6.1.6, 2.6.1.67 | 687860.3.1132_18.peg | -
2-oxoisovalerate dehydrogenase (acylating; 4-methyl-2-oxopentaoate) | 4-methyl-2-oxopentanoate + Coenzyme A + Nicotinamide adenine dinucleotide ⇌ Carbon dioxide + Isovaleryl-CoA + Nicotinamide adenine dinucleotide - reduced | cytosol | 1.2.1.25 | - | -
3 hydroxyisobutyrate dehydrogenase | 3-hydroxy-2-methylpropanoate + Nicotinamide adenine dinucleotide → 2-methyl-3-oxopropanoate + proton + Nicotinamide adenine dinucleotide - reduced | cytosol | 1.1.1.31 | BWD35_RS23890 or BWD35_RS07295 | -
(2R,3S)-3-methylmalate:NAD+ oxidoreductase | D-erythro-3-Methylmalate + Nicotinamide adenine dinucleotide → 2-Oxobutanoate + Carbon dioxide + Nicotinamide adenine dinucleotide - reduced | cytosol | - | 687860.3.4044.peg | -
(S)-2-Aceto-2-hydroxybutanoate pyruvate-lyase (carboxylating) | 2-Oxobutanoate + Hydroxy ethyl Thiamin diphosphate ⇌ (S)-2-Aceto-2-hydroxybutanoate + Thiamine diphosphate | cytosol | 2.2.1.6 | 687860.3.1133_7.peg or 687860.3.1134_6.peg or 687860.3.373_7.peg or 687860.3.374_6.peg or 687860.3.4040_7.peg or 687860.3.4041_6.peg | -
(S)-2-Aceto-2-hydroxybutanoate isomerase | (S)-2-Aceto-2-hydroxybutanoate ⇌ (R)-3-Hydroxy-3-methyl-2-oxopentanoate | cytosol | 1.1.1.86, 5.4.99.3 | BWD35_RS24255 | -
(R)-2,3-Dihydroxy-3-methylpentanoate:NADP+ oxidoreductase | (R)-2,3-Dihydroxy-3-methylpentanoate + Nicotinamide adenine dinucleotide phosphate ⇌ (R)-3-Hydroxy-3-methyl-2-oxopentanoate + proton + Nicotinamide adenine dinucleotide phosphate - reduced | cytosol | 1.1.1.86 | BWD35_RS24255 | -
ketol-acid reductoisomerase (2-Acetolactate) | (S)-2-Aceto-2-hydroxybutanoate + proton + Nicotinamide adenine dinucleotide phosphate - reduced ⇌ (R)-2,3-Dihydroxy-3-methylpentanoate + Nicotinamide adenine dinucleotide phosphate | cytosol | 1.1.1.86 | 687860.3.1126.peg | -
Dihydroxy-acid dehydratase (2,3-dihydroxy-3-methylpentanoate) | (R)-2,3-Dihydroxy-3-methylpentanoate → 3-methyl-2-oxopentanoate + Water | cytosol | 4.2.1.9 | 687860.3.1131.peg or 687860.3.90.peg | -
pyruvatethiamin diphosphate acetaldehydetransferase | proton + Pyruvate + Thiamine diphosphate → Carbon dioxide + Hydroxy ethyl Thiamin diphosphate | cytosol | 2.2.1.6 | (BWD35_RS07170 or BWD35_RS07165) or ((BWD35_RS00235 or BWD35_RS20275 or BWD35_RS24290) and (BWD35_RS20280 or BWD35_RS24295 or BWD35_RS00230)) or BWD35_RS20085 | -
2-Acetolactate pyruvate-lyase (carboxylating) | (S)-2-Acetolactate + Thiamine diphosphate ⇌ Hydroxy ethyl Thiamin diphosphate + Pyruvate | cytosol | 2.2.1.6 | 687860.3.1133_7.peg or 687860.3.1134_6.peg or 687860.3.373_7.peg or 687860.3.374_6.peg or 687860.3.4040_7.peg or 687860.3.4041_6.peg | -
Lipoamide synthase | S-Acetyldihydrolipoamide + Thiamine diphosphate → Hydroxy ethyl Thiamin diphosphate + lipoamide | cytosol | 1.2.4.1 | BWD35_RS20085 | -
3-isopropylmalate dehydrogenase (EC 1.1.1.85) | 3-Carboxy-2-hydroxy-4-methylpentanoate + Nicotinamide adenine dinucleotide ⇌ 3-Carboxy-4-methyl-2-oxopentanoate + proton + Nicotinamide adenine dinucleotide - reduced | cytosol | 1.1.1.85 | 687860.3.4044.peg | -
2-Oxo-4-methyl-3-carboxypentanoate decarboxylation | 3-Carboxy-4-methyl-2-oxopentanoate + proton → 4-methyl-2-oxopentanoate + Carbon dioxide | cytosol | 1.1.1.85 | - | -
3-isopropylmalate dehydratase | 3-Carboxy-2-hydroxy-4-methylpentanoate ⇌ 2-Isopropylmaleate + Water | cytosol | 4.2.1.33 | 687860.3.2926_16.peg or 687860.3.2927_15.peg or 687860.3.4045_15.peg or 687860.3.4046_16.peg | -
2-isopropylmalate hydratase | 2-Isopropylmaleate + Water ⇌ 3-Carboxy-3-hydroxy-4-methylpentanoate | cytosol | 4.2.1.33 | 687860.3.2926_16.peg or 687860.3.2927_15.peg or 687860.3.4045_15.peg or 687860.3.4046_16.peg | -
ketol-acid reductoisomerase (2,3-dihydroxy-3-methylbutanoate) | (R)-2,3-Dihydroxy-3-methylbutanoate + Nicotinamide adenine dinucleotide phosphate ⇌ (S)-2-Acetolactate + proton + Nicotinamide adenine dinucleotide phosphate - reduced | cytosol | 1.1.1.86 | 687860.3.1126.peg | -
(S)-2-Acetolactate isomerase | (S)-2-Acetolactate ⇌ 2-Oxo-3-hydroxyisovalerate | cytosol | 5.4.99.3, 1.1.1.86 | 687860.3.1126.peg | -
ketol-acid reductoisomerase (2,3-dihydroxy-3-methylbutanoate) | (R)-2,3-Dihydroxy-3-methylbutanoate + Nicotinamide adenine dinucleotide phosphate ⇌ 2-Oxo-3-hydroxyisovalerate + proton + Nicotinamide adenine dinucleotide phosphate - reduced | cytosol | 1.1.1.86 | 687860.3.1126.peg | -
2-Methylacetyl-CoA thiolase | 2-methylacetoacetyl-CoA(4-) + Coenzyme A → Acetyl-CoA + Propanoyl-CoA | cytosol | 2.3.1.16 | BWD35_RS23895 or BWD35_RS07290 | -
methylmalonate-semialdehyde dehydrogenase (propanol) | Coenzyme A + Nicotinamide adenine dinucleotide + Propanal → proton + Nicotinamide adenine dinucleotide - reduced + Propanoyl-CoA | cytosol | 1.2.1.27 | BWD35_RS09040 | -

Genes: BWD35_RS24255, BWD35_RS16150, 687860.3.4043.peg, 687860.3.1133_7.peg, 687860.3.1134_6.peg, 687860.3.373_7.peg, 687860.3.374_6.peg, 687860.3.4040_7.peg, 687860.3.4041_6.peg, BWD35_RS07170, BWD35_RS07165, BWD35_RS00235, BWD35_RS20275, BWD35_RS24290, BWD35_RS20280, BWD35_RS24295, BWD35_RS00230, BWD35_RS20085, BWD35_RS19220, 687860.3.1126.peg, 687860.3.1131.peg, 687860.3.90.peg, BWD35_RS23890, BWD35_RS07295, 687860.3.1132_18.peg, 687860.3.4044.peg, 687860.3.2926_16.peg, 687860.3.2927_15.peg, 687860.3.4045_15.peg, 687860.3.4046_16.peg, BWD35_RS23895, BWD35_RS07290, BWD35_RS09040, 687860.3.239.peg

Subsystem: Valine, leucine, and isoleucine metabolism